A KEGG organism pathway
Organism: Fusobacterium vincentii 3_1_27 (Prokaryotes > Bacteria > Fusobacteriota > Fusobacterium)
The steps and any description are KEGG's general ones. This genome's genes are matched to them by orthology.
Only part of this genome's gene assignments is listed here.

Reactions:
  Hydrogen sulfide => L-Cysteine. O-Acetyl-L-serine + Hydrogen sulfide <=> L-Cysteine + Acetate (R00897, EC 2.5.1.47). Catalysed by cysteine synthase: HMPREF0405_00551.

Name of this pathway: Sulfur cycle - Fusobacterium vincentii 3_1_27
KEGG pathway fnt01320
Class: Pathway map
